A KEGG organism pathway
Organism: Microbacterium sp. PAMC 28756 (Prokaryotes > Bacteria > Actinomycetota > Microbacterium) (part 1 of 2)
Derived from the reference map by orthology, which does not show that the pathway is active here.

Reaction sequence 1
1) beta-D-Glucose 6-phosphate <=> D-Glucono-1,5-lactone 6-phosphate. beta-D-Glucose 6-phosphate + NADP+ <=> D-Glucono-1,5-lactone 6-phosphate + NADPH + H+ (R02736, EC 1.1.1.363, 1.1.1.49). Catalysed by glucose-6-phosphate 1-dehydrogenase: AXH82_15840. Alternatively: beta-D-Glucose 6-phosphate + NAD+ <=> D-Glucono-1,5-lactone 6-phosphate + NADH + H+ (R10907, EC 1.1.1.363). Catalysed by glucose-6-phosphate 1-dehydrogenase: AXH82_15840.
2) D-Glucono-1,5-lactone 6-phosphate <=> 6-Phospho-D-gluconate. D-Glucono-1,5-lactone 6-phosphate + H2O <=> 6-Phospho-D-gluconate (R02035, EC 3.1.1.31). Catalysed by 6-phosphogluconolactonase: AXH82_15850.
3) 6-Phospho-D-gluconate <=> D-Ribulose 5-phosphate. 6-Phospho-D-gluconate + NADP+ <=> D-Ribulose 5-phosphate + CO2 + NADPH + H+ (R01528, EC 1.1.1.44). Catalysed by 6-phosphogluconate dehydrogenase: AXH82_00900. Alternatively: 6-Phospho-D-gluconate + NAD+ <=> D-Ribulose 5-phosphate + CO2 + NADH + H+ (R10221, EC 1.1.1.343). Catalysed by 6-phosphogluconate dehydrogenase: AXH82_00900.
4) D-Ribulose 5-phosphate <=> D-Xylulose 5-phosphate (R01529, EC 5.1.3.1). Catalysed by ribulose-phosphate 3-epimerase: AXH82_05735, AXH82_14935.
5) From the product of step 3: D-Ribulose 5-phosphate <=> D-Ribose 5-phosphate. D-Ribose 5-phosphate <=> D-Ribulose 5-phosphate (R01056, EC 5.3.1.6). Catalysed by ribose 5-phosphate isomerase B: AXH82_14495.
6) D-Ribose 5-phosphate + D-Xylulose 5-phosphate <=> Sedoheptulose 7-phosphate + D-Glyceraldehyde 3-phosphate. Sedoheptulose 7-phosphate + D-Glyceraldehyde 3-phosphate <=> D-Ribose 5-phosphate + D-Xylulose 5-phosphate (R01641, EC 2.2.1.1). Catalysed by transketolase: AXH82_15825.
7) Sedoheptulose 7-phosphate + D-Glyceraldehyde 3-phosphate <=> D-Erythrose 4-phosphate + D-Fructose 6-phosphate (R08575, EC 2.2.1.2). Catalysed by transaldolase: AXH82_04530, AXH82_15830.
8) D-Erythrose 4-phosphate + D-Xylulose 5-phosphate <=> D-Fructose 6-phosphate + D-Glyceraldehyde 3-phosphate. D-Fructose 6-phosphate + D-Glyceraldehyde 3-phosphate <=> D-Erythrose 4-phosphate + D-Xylulose 5-phosphate (R01067, EC 2.2.1.1). Catalysed by transketolase: AXH82_15825.
9) D-Fructose 6-phosphate <=> alpha-D-Glucose 6-phosphate. alpha-D-Glucose 6-phosphate <=> D-Fructose 6-phosphate (R13199, EC 5.3.1.9). Catalysed by glucose-6-phosphate isomerase: AXH82_15835; glucose-6-phosphate isomerase, archaeal: AXH82_04440.
10) alpha-D-Glucose 6-phosphate <=> beta-D-Glucose 6-phosphate (R02739, EC 5.3.1.9). Catalysed by glucose-6-phosphate isomerase: AXH82_15835; glucose-6-phosphate isomerase, archaeal: AXH82_04440.

Reaction sequence 2 (genes listed for only part of it)
1) Oxaloacetate + Propanoyl-CoA <=> 2-Methylcitrate. 2-Methylcitrate + CoA <=> Propanoyl-CoA + Oxaloacetate + H2O (R00931, EC 2.3.3.5). Catalysed by 2-methylcitrate synthase: AXH82_04320.
2) 2-Methylcitrate <=> 2-Methyl-trans-aconitate. Reaction R11263. No gene is listed for this step.
3) 2-Methyl-trans-aconitate <=> (Z)-But-2-ene-1,2,3-tricarboxylate. Reaction R11264. No gene is listed for this step.
  Alternative to steps 2-3: 2-Methylcitrate <=> (Z)-But-2-ene-1,2,3-tricarboxylate. 2-Methylcitrate <=> (Z)-But-2-ene-1,2,3-tricarboxylate + H2O (R04424, EC 4.2.1.79). Catalysed by 2-methylcitrate dehydratase: AXH82_04330.
4) (Z)-But-2-ene-1,2,3-tricarboxylate <=> (2S,3R)-3-Hydroxybutane-1,2,3-tricarboxylate. (2S,3R)-3-Hydroxybutane-1,2,3-tricarboxylate <=> (Z)-But-2-ene-1,2,3-tricarboxylate + H2O (R04425, EC 4.2.1.99). Catalysed by aconitate hydratase A / 2-methylisocitrate dehydratase: acnA (AXH82_15365).
5) (2S,3R)-3-Hydroxybutane-1,2,3-tricarboxylate <=> Succinate. (2S,3R)-3-Hydroxybutane-1,2,3-tricarboxylate <=> Pyruvate + Succinate (R00409, EC 4.1.3.30). Catalysed by isocitrate/methylisocitrate lyase: AXH82_02720; methylisocitrate lyase: AXH82_04325.
6) Succinate <=> Fumarate. Quinone + Succinate <=> Hydroquinone + Fumarate (R02164, EC 1.3.5.1). Catalysed by succinate dehydrogenase flavoprotein subunit: AXH82_00845, AXH82_09645; succinate dehydrogenase iron-sulfur subunit: AXH82_00850; succinate dehydrogenase cytochrome b subunit: AXH82_00835; succinate dehydrogenase membrane anchor subunit: AXH82_00840.
7) Fumarate <=> (S)-Malate. (S)-Malate <=> Fumarate + H2O (R01082, EC 4.2.1.2). Catalysed by fumarate hydratase, class II: aspA (AXH82_11850).
8) (S)-Malate <=> Oxaloacetate. (S)-Malate + NAD+ <=> Oxaloacetate + NADH + H+ (R00342, EC 1.1.1.37). Catalysed by malate dehydrogenase: AXH82_09170. Alternatively: (S)-Malate + Quinone <=> Oxaloacetate + Hydroquinone (R00361, EC 1.1.5.4). Catalysed by malate dehydrogenase (quinone): AXH82_02370.

Reaction sequence 3
1) Acetyl-CoA <=> Acetyl phosphate. Acetyl-CoA + Orthophosphate <=> CoA + Acetyl phosphate (R00230, EC 2.3.1.8). Catalysed by phosphate acetyltransferase: AXH82_02415.
2) Acetyl phosphate <=> Acetate. ATP + Acetate <=> ADP + Acetyl phosphate (R00315, EC 2.7.2.1). Catalysed by acetate kinase: AXH82_02410.

Reaction sequence 4 (genes listed for only part of it)
1) CO2 + D-Ribulose 1,5-bisphosphate <=> 3-Phospho-D-glycerate. Reaction R00024. No gene is listed for this step.
2) 3-Phospho-D-glycerate <=> 3-Phospho-D-glyceroyl phosphate. ATP + 3-Phospho-D-glycerate <=> ADP + 3-Phospho-D-glyceroyl phosphate (R01512, EC 2.7.2.3). Catalysed by phosphoglycerate kinase: pgk (AXH82_16490).
3) 3-Phospho-D-glyceroyl phosphate <=> D-Glyceraldehyde 3-phosphate. D-Glyceraldehyde 3-phosphate + Orthophosphate + NAD+ <=> 3-Phospho-D-glyceroyl phosphate + NADH + H+ (R01061, EC 1.2.1.12). Catalysed by glyceraldehyde 3-phosphate dehydrogenase (phosphorylating): AXH82_11565, AXH82_16495.
4) D-Glyceraldehyde 3-phosphate <=> Glycerone phosphate (R01015, EC 5.3.1.1). Catalysed by triosephosphate isomerase (TIM): AXH82_16485.
5) D-Glyceraldehyde 3-phosphate + Glycerone phosphate <=> D-Fructose 1,6-bisphosphate. D-Fructose 1,6-bisphosphate <=> Glycerone phosphate + D-Glyceraldehyde 3-phosphate (R01068, EC 4.1.2.13). Catalysed by fructose-bisphosphate aldolase, class II: AXH82_07510, AXH82_11890.
6) D-Fructose 1,6-bisphosphate <=> D-Fructose 6-phosphate. D-Fructose 1,6-bisphosphate + H2O <=> D-Fructose 6-phosphate + Orthophosphate (R00762, EC 3.1.3.11). Catalysed by fructose-1,6-bisphosphatase II: glpX (AXH82_11895).
7) D-Fructose 6-phosphate + D-Glyceraldehyde 3-phosphate <=> D-Erythrose 4-phosphate + D-Xylulose 5-phosphate. Reaction R01067 (AXH82_15825), as in step 8 of reaction sequence 1.
8) D-Erythrose 4-phosphate + Glycerone phosphate <=> Sedoheptulose 1,7-bisphosphate. Sedoheptulose 1,7-bisphosphate <=> Glycerone phosphate + D-Erythrose 4-phosphate (R01829, EC 4.1.2.13). Catalysed by fructose-bisphosphate aldolase, class II: AXH82_07510, AXH82_11890.
9) From the product of step 7: D-Erythrose 4-phosphate + D-Fructose 6-phosphate <=> Sedoheptulose 7-phosphate + D-Glyceraldehyde 3-phosphate. Reaction R08575 (AXH82_04530, AXH82_15830), as in step 7 of reaction sequence 1.
10) From the product of step 8: Sedoheptulose 1,7-bisphosphate <=> Sedoheptulose 7-phosphate. Reaction R01845. No gene is listed for this step.
11) Sedoheptulose 7-phosphate + D-Glyceraldehyde 3-phosphate <=> D-Ribose 5-phosphate + D-Xylulose 5-phosphate. Reaction R01641 (AXH82_15825), as in step 6 of reaction sequence 1.
12) D-Ribose 5-phosphate <=> D-Ribulose 5-phosphate. Reaction R01056 (AXH82_14495), as in step 5 of reaction sequence 1.
13) From the product of step 11: D-Xylulose 5-phosphate <=> D-Ribulose 5-phosphate. Reaction R01529 (AXH82_05735, AXH82_14935), as in step 4 of reaction sequence 1.
14) D-Ribulose 5-phosphate <=> D-Ribulose 1,5-bisphosphate. Reaction R01523. No gene is listed for this step.

Reaction sequence 5 (genes listed for only part of it)
1) Acetyl-CoA <=> Pyruvate. Reaction R01196 or R10866. No gene is listed for this step.
2) Pyruvate <=> Phosphoenolpyruvate. Reaction R00199 or R00206. No gene is listed for this step.
3) Phosphoenolpyruvate <=> Oxaloacetate. Orthophosphate + Oxaloacetate <=> H2O + Phosphoenolpyruvate + CO2 (R00345, EC 4.1.1.31). Catalysed by phosphoenolpyruvate carboxylase: AXH82_11670.
  Alternative to steps 2-3: Pyruvate <=> Oxaloacetate. ATP + Pyruvate + HCO3- <=> ADP + Orthophosphate + Oxaloacetate (R00344, EC 6.4.1.1). Catalysed by pyruvate carboxylase: AXH82_16895.
4) Oxaloacetate <=> (S)-Malate. Reaction R00342 (AXH82_09170), as in step 8 of reaction sequence 2.
5) (S)-Malate <=> Fumarate. Reaction R01082 (aspA), as in step 7 of reaction sequence 2.
6) Fumarate <=> Succinate. Reaction R02164 (AXH82_00845, AXH82_09645, AXH82_00850, AXH82_00835, AXH82_00840), as in step 6 of reaction sequence 2.
7) Succinate <=> Succinyl-CoA. ATP + Succinate + CoA <=> ADP + Orthophosphate + Succinyl-CoA (R00405, EC 6.2.1.5). Catalysed by succinyl-CoA synthetase alpha subunit: AXH82_10990; succinyl-CoA synthetase beta subunit: AXH82_10985.
8) Succinyl-CoA <=> 2-Oxoglutarate. Reaction R01197. No gene is listed for this step.
9) 2-Oxoglutarate <=> Isocitrate. Isocitrate + NADP+ <=> 2-Oxoglutarate + CO2 + NADPH + H+ (R00267, EC 1.1.1.42). Catalysed by isocitrate dehydrogenase: AXH82_11045.
10) Isocitrate <=> cis-Aconitate. Isocitrate <=> cis-Aconitate + H2O (R01900, EC 4.2.1.3). Catalysed by aconitate hydratase: acnA.
11) cis-Aconitate <=> Citrate. Citrate <=> cis-Aconitate + H2O (R01325, EC 4.2.1.3). Catalysed by aconitate hydratase: acnA.
12) Citrate <=> (3S)-Citryl-CoA. Reaction R01322. No gene is listed for this step.
13) (3S)-Citryl-CoA <=> Oxaloacetate + Acetyl-CoA. Reaction R00354. No gene is listed for this step.

Reaction sequence 6
1) Phenylacetic acid <=> Phenylacetyl-CoA. ATP + Phenylacetic acid + CoA <=> AMP + Diphosphate + Phenylacetyl-CoA (R02539, EC 6.2.1.30). Catalysed by phenylacetate-CoA ligase: AXH82_11295.
2) Phenylacetyl-CoA <=> 2-(1,2-Epoxy-1,2-dihydrophenyl)acetyl-CoA. Phenylacetyl-CoA + Oxygen + NADPH + H+ <=> 2-(1,2-Epoxy-1,2-dihydrophenyl)acetyl-CoA + H2O + NADP+ (R09838, EC 1.14.13.149). Catalysed by ring-1,2-phenylacetyl-CoA epoxidase subunit PaaA: AXH82_11250; ring-1,2-phenylacetyl-CoA epoxidase subunit PaaB: AXH82_11245; ring-1,2-phenylacetyl-CoA epoxidase subunit PaaC: AXH82_11240; ring-1,2-phenylacetyl-CoA epoxidase subunit PaaD: AXH82_11235; ring-1,2-phenylacetyl-CoA epoxidase subunit PaaE: AXH82_11230.
3) 2-(1,2-Epoxy-1,2-dihydrophenyl)acetyl-CoA <=> 2-Oxepin-2(3H)-ylideneacetyl-CoA (R09837, EC 5.3.3.18). Catalysed by 2-(1,2-epoxy-1,2-dihydrophenyl)acetyl-CoA isomerase: AXH82_10340.
4) 2-Oxepin-2(3H)-ylideneacetyl-CoA <=> 3-Oxo-5,6-dehydrosuberyl-CoA semialdehyde. 2-Oxepin-2(3H)-ylideneacetyl-CoA + H2O <=> 3-Oxo-5,6-dehydrosuberyl-CoA semialdehyde (R09836, EC 3.3.2.12). Catalysed by oxepin-CoA hydrolase / 3-oxo-5,6-dehydrosuberyl-CoA semialdehyde dehydrogenase: AXH82_11305.
5) 3-Oxo-5,6-dehydrosuberyl-CoA semialdehyde <=> 3-Oxo-5,6-dehydrosuberyl-CoA. 3-Oxo-5,6-dehydrosuberyl-CoA semialdehyde + NADP+ + H2O <=> 3-Oxo-5,6-dehydrosuberyl-CoA + NADPH + H+ (R09820, EC 1.2.1.91). Catalysed by oxepin-CoA hydrolase / 3-oxo-5,6-dehydrosuberyl-CoA semialdehyde dehydrogenase: AXH82_11305.
6) 3-Oxo-5,6-dehydrosuberyl-CoA <=> 5-Carboxy-2-pentenoyl-CoA. 3-Oxo-5,6-dehydrosuberyl-CoA + CoA <=> 5-Carboxy-2-pentenoyl-CoA + Acetyl-CoA (R09839, EC 2.3.1.223). Catalysed by 2-(1,2-epoxy-1,2-dihydrophenyl)acetyl-CoA isomerase: AXH82_10340.
7) 5-Carboxy-2-pentenoyl-CoA <=> (3S)-3-Hydroxyadipyl-CoA. 5-Carboxy-2-pentenoyl-CoA + H2O <=> (3S)-3-Hydroxyadipyl-CoA (R06942, EC 4.2.1.17). Catalysed by enoyl-CoA hydratase: AXH82_04285.
8) (3S)-3-Hydroxyadipyl-CoA <=> 3-Oxoadipyl-CoA. (3S)-3-Hydroxyadipyl-CoA + NAD+ <=> 3-Oxoadipyl-CoA + NADH + H+ (R06941, EC 1.1.1.157). Catalysed by 3-hydroxybutyryl-CoA dehydrogenase: AXH82_11310.
9) 3-Oxoadipyl-CoA <=> Succinyl-CoA. Succinyl-CoA + Acetyl-CoA <=> CoA + 3-Oxoadipyl-CoA (R00829, EC 2.3.1.16). Catalysed by acetyl-CoA acyltransferase: AXH82_15325.

Reaction sequence 7 (genes listed for only part of it)
1) D-Gluconic acid <=> 2-Dehydro-3-deoxy-D-gluconate. Reaction R01538. No gene is listed for this step.
2) 2-Dehydro-3-deoxy-D-gluconate <=> 2-Dehydro-3-deoxy-6-phospho-D-gluconate. ATP + 2-Dehydro-3-deoxy-D-gluconate <=> ADP + 2-Dehydro-3-deoxy-6-phospho-D-gluconate (R01541, EC 2.7.1.45). Catalysed by 2-dehydro-3-deoxygluconokinase: AXH82_03790, AXH82_10290.
3) 2-Dehydro-3-deoxy-6-phospho-D-gluconate <=> D-Glyceraldehyde 3-phosphate + Pyruvate (R05605, EC 4.1.2.14). Catalysed by 2-dehydro-3-deoxyphosphogluconate aldolase / (4S)-4-hydroxy-2-oxoglutarate aldolase: AXH82_04615.
4) D-Glyceraldehyde 3-phosphate <=> 3-Phospho-D-glyceroyl phosphate. Reaction R01061 (AXH82_11565, AXH82_16495), as in step 3 of reaction sequence 4.
5) 3-Phospho-D-glyceroyl phosphate <=> 3-Phospho-D-glycerate. Reaction R01512 (pgk), as in step 2 of reaction sequence 4.

Reaction sequence 8 (genes listed for only part of it)
1) 3,4-Dihydroxyphenylacetate <=> 2-Hydroxy-5-carboxymethylmuconate semialdehyde. Reaction R03303. No gene is listed for this step.
2) 2-Hydroxy-5-carboxymethylmuconate semialdehyde <=> 5-Carboxymethyl-2-hydroxymuconate. 2-Hydroxy-5-carboxymethylmuconate semialdehyde + NAD+ + H2O <=> 5-Carboxymethyl-2-hydroxymuconate + NADH + H+ (R04418, EC 1.2.1.60). Catalysed by 5-carboxymethyl-2-hydroxymuconic-semialdehyde dehydrogenase: AXH82_11150.
3) 5-Carboxymethyl-2-hydroxymuconate <=> 5-Carboxy-2-oxohept-3-enedioate. Reaction R04379. No gene is listed for this step.
4) 5-Carboxy-2-oxohept-3-enedioate <=> 2-Hydroxyhepta-2,4-dienedioate. 5-Carboxy-2-oxohept-3-enedioate <=> 2-Hydroxyhepta-2,4-dienedioate + CO2 (R04380, EC 4.1.1.68). Catalysed by 5-oxopent-3-ene-1,2,5-tricarboxylate decarboxylase / 2-hydroxyhepta-2,4-diene-1,7-dioate isomerase: AXH82_11160.
5) 2-Hydroxyhepta-2,4-dienedioate <=> 2-Oxohept-3-enedioate. 2-Oxohept-3-enedioate <=> 2-Hydroxyhepta-2,4-dienedioate (R04134, EC 5.3.3.-). Catalysed by 5-oxopent-3-ene-1,2,5-tricarboxylate decarboxylase / 2-hydroxyhepta-2,4-diene-1,7-dioate isomerase: AXH82_11160.

Further reactions
  Acetyl-CoA <=> Malonyl-CoA. ATP + Acetyl-CoA + HCO3- <=> ADP + Orthophosphate + Malonyl-CoA (R00742, EC 6.4.1.2). Catalysed by acetyl-CoA/propionyl-CoA/long-chain acyl-CoA carboxylase, biotin carboxylase, biotin carboxyl carrier protein: AXH82_00720, AXH82_08645.
  3-Hydroxypropionyl-CoA <=> Propenoyl-CoA. 3-Hydroxypropionyl-CoA <=> Propenoyl-CoA + H2O (R03045, EC 4.2.1.17). Catalysed by enoyl-CoA hydratase: AXH82_04285.
  Propanoyl-CoA <=> (S)-Methylmalonyl-CoA. ATP + Propanoyl-CoA + HCO3- <=> ADP + Orthophosphate + (S)-Methylmalonyl-CoA (R01859, EC 6.4.1.3). Catalysed by acetyl-CoA/propionyl-CoA/long-chain acyl-CoA carboxylase, biotin carboxylase, biotin carboxyl carrier protein: AXH82_00720, AXH82_08645; propionyl-CoA/long-chain acyl-CoA carboxylase carboxyl transferase subunit: AXH82_00685.
  Crotonoyl-CoA <=> (S)-3-Hydroxybutanoyl-CoA. (S)-3-Hydroxybutanoyl-CoA <=> Crotonoyl-CoA + H2O (R03026, EC 4.2.1.17). Catalysed by enoyl-CoA hydratase: AXH82_04285.
  Acetoacetyl-CoA <=> Acetyl-CoA. 2 Acetyl-CoA <=> CoA + Acetoacetyl-CoA (R00238, EC 2.3.1.16, 2.3.1.9). Catalysed by acetyl-CoA C-acetyltransferase: AXH82_04245, AXH82_13765; acetyl-CoA acyltransferase: AXH82_15325.
  Oxaloacetate + Acetyl-CoA <=> Citrate. Citrate + CoA <=> Acetyl-CoA + H2O + Oxaloacetate (R00351, EC 2.3.3.1, 2.3.3.5). Catalysed by citrate synthase: AXH82_12185; 2-methylcitrate synthase: AXH82_04320.
  Isocitrate <=> Oxalosuccinate. Isocitrate + NADP+ <=> Oxalosuccinate + NADPH + H+ (R01899, EC 1.1.1.42). Catalysed by isocitrate dehydrogenase: AXH82_11045.
  Oxalosuccinate <=> 2-Oxoglutarate. Oxalosuccinate <=> 2-Oxoglutarate + CO2 (R00268, EC 1.1.1.42). Catalysed by isocitrate dehydrogenase: AXH82_11045.
  2-Oxoglutarate <=> L-Glutamate. L-Glutamate + NADP+ + H2O <=> 2-Oxoglutarate + Ammonia + NADPH + H+ (R00248, EC 1.4.1.13, 1.4.1.4). Catalysed by glutamate dehydrogenase (NADP+): AXH82_11665; glutamate synthase (NADPH) large chain: AXH82_14880; glutamate synthase (NADPH) small chain: gltD (AXH82_14875).
  5-Aminopentanoate <=> 5-Oxopentanoate. 5-Aminopentanoate + 2-Oxoglutarate <=> 5-Oxopentanoate + L-Glutamate (R02274, EC 2.6.1.48). Catalysed by 4-aminobutyrate aminotransferase / (S)-3-amino-2-methylpropionate transaminase / 5-aminovalerate transaminase: AXH82_02660, AXH82_03520.
  5-Oxopentanoate <=> Glutarate. 5-Oxopentanoate + NAD+ + H2O <=> Glutarate + NADH + H+ (R02401, EC 1.2.1.20). Catalysed by succinate-semialdehyde dehydrogenase / glutarate-semialdehyde dehydrogenase: AXH82_02635, AXH82_02640.
  Glutaryl-CoA <=> Crotonoyl-CoA. Glutaryl-CoA + Electron-transferring flavoprotein <=> Crotonoyl-CoA + Reduced electron-transferring flavoprotein + CO2 (R02488, EC 1.3.8.6). Catalysed by glutaryl-CoA dehydrogenase: AXH82_10945.
  Glycine <=> L-Serine. 5,10-Methylenetetrahydrofolate + Glycine + H2O <=> Tetrahydrofolate + L-Serine (R00945, EC 2.1.2.1). Catalysed by glycine hydroxymethyltransferase: AXH82_11115.
  D-Glycerate <=> 2-Phospho-D-glycerate. D-Glycerate + ATP <=> 2-Phospho-D-glycerate + ADP (R08572, EC 2.7.1.165). Catalysed by glycerate 2-kinase: AXH82_04055.
  2-Phospho-D-glycerate <=> Phosphoenolpyruvate. 2-Phospho-D-glycerate <=> Phosphoenolpyruvate + H2O (R00658, EC 4.2.1.11). Catalysed by enolase 1/2/3: eno (AXH82_11735).
  trans-Cinnamate <=> cis-3-(3-Carboxyethenyl)-3,5-cyclohexadiene-1,2-diol. trans-Cinnamate + Oxygen + NADH + H+ <=> cis-3-(3-Carboxyethenyl)-3,5-cyclohexadiene-1,2-diol + NAD+ (R06783, EC 1.14.12.19). Catalysed by 3-phenylpropionate/trans-cinnamate dioxygenase ferredoxin component: AXH82_15795.
  Acetate <=> Acetyl-CoA. ATP + Acetate + CoA <=> AMP + Diphosphate + Acetyl-CoA (R00235, EC 6.2.1.1). Catalysed by acetyl-CoA synthetase: AXH82_02315, AXH82_06000, AXH82_16600.
  10-Formyltetrahydrofolate <=> 5,10-Methenyltetrahydrofolate. 5,10-Methenyltetrahydrofolate + H2O <=> 10-Formyltetrahydrofolate + H+ (R01655, EC 3.5.4.9). Catalysed by methylenetetrahydrofolate dehydrogenase (NADP+) / methenyltetrahydrofolate cyclohydrolase: AXH82_11120.
  5,10-Methenyltetrahydrofolate <=> 5,10-Methylenetetrahydrofolate. 5,10-Methylenetetrahydrofolate + NADP+ <=> 5,10-Methenyltetrahydrofolate + NADPH (R01220, EC 1.5.1.5). Catalysed by methylenetetrahydrofolate dehydrogenase (NADP+) / methenyltetrahydrofolate cyclohydrolase: AXH82_11120.
  5,10-Methylenetetrahydrofolate <=> 5-Methyltetrahydrofolate. 5-Methyltetrahydrofolate + NAD+ <=> 5,10-Methylenetetrahydrofolate + NADH + H+ (R07168, EC 1.5.1.54). Catalysed by methylenetetrahydrofolate reductase (NADH): AXH82_00500.
  (2R)-O-Phospho-3-sulfolactate <=> (2R)-3-Sulfolactate. (2R)-O-Phospho-3-sulfolactate + H2O <=> (2R)-3-Sulfolactate + Orthophosphate (R05789, EC 3.1.3.71). Catalysed by 2-phosphosulfolactate phosphatase: AXH82_10235.
  (2R)-3-Sulfolactate <=> 3-Sulfopyruvate. (2R)-3-Sulfolactate + NAD+ <=> 3-Sulfopyruvate + NADH + H+ (R07136, EC 1.1.1.37). Catalysed by malate dehydrogenase: AXH82_09170.
  L-Aspartate <=> 4-Phospho-L-aspartate. ATP + L-Aspartate <=> ADP + 4-Phospho-L-aspartate (R00480, EC 2.7.2.4). Catalysed by aspartate kinase: AXH82_02380.
  4-Phospho-L-aspartate <=> L-Aspartate 4-semialdehyde. L-Aspartate 4-semialdehyde + Orthophosphate + NADP+ <=> 4-Phospho-L-aspartate + NADPH + H+ (R02291, EC 1.2.1.11). Catalysed by aspartate-semialdehyde dehydrogenase: AXH82_02375.
  3-Oxopropanoate <=> Acetyl-CoA. 3-Oxopropanoate + CoA + NAD+ <=> Acetyl-CoA + CO2 + NADH + H+ (R00705, EC 1.2.1.18, 1.2.1.27). Catalysed by malonate-semialdehyde dehydrogenase (acetylating) / methylmalonate-semialdehyde dehydrogenase: AXH82_03815, AXH82_04300.
  3-Oxopropanoate <=> Acetyl-CoA. 3-Oxopropanoate + CoA + NADP+ <=> Acetyl-CoA + CO2 + NADPH + H+ (R00706, EC 1.2.1.18). Catalysed by malonate-semialdehyde dehydrogenase (acetylating) / methylmalonate-semialdehyde dehydrogenase: AXH82_03815, AXH82_04300.
  D-Fructose 6-phosphate <=> D-Fructose 1,6-bisphosphate. ATP + D-Fructose 6-phosphate <=> ADP + D-Fructose 1,6-bisphosphate (R00756, EC 2.7.1.11). Catalysed by ATP-dependent phosphofructokinase / diphosphate-dependent phosphofructokinase: AXH82_13380.
  2-Oxo-2,3-dihydrofuran-5-acetate <=> 3-Oxoadipate. 2-Oxo-2,3-dihydrofuran-5-acetate + H2O <=> 3-Oxoadipate (R02991, EC 3.1.1.24). Catalysed by 3-oxoadipate enol-lactonase: AXH82_06675.
  Acetaldehyde <=> Acetate. Acetaldehyde + NAD+ + H2O <=> Acetate + NADH + H+ (R00710, EC 1.2.1.3). Catalysed by aldehyde dehydrogenase (NAD+): AXH82_16425.
  Acetaldehyde <=> Acetate. Acetaldehyde + NADP+ + H2O <=> Acetate + NADPH + H+ (R00711, EC 1.2.1.-). Catalysed by aldehyde dehydrogenase: AXH82_06330.
  Glycolate <=> Glyoxylate. Glycolate + Oxygen <=> Glyoxylate + Hydrogen peroxide (R00475, EC 1.1.3.15). Catalysed by glycolate dehydrogenase FAD-linked subunit: AXH82_11090.
  Glycolate <=> Glyoxylate. Glycolate + Acceptor <=> Glyoxylate + Reduced acceptor (R00476, EC 1.1.99.14). Catalysed by glycolate dehydrogenase FAD-linked subunit: AXH82_11090.
  (S)-Malate <=> Glyoxylate. (S)-Malate + CoA <=> Acetyl-CoA + H2O + Glyoxylate (R00472, EC 2.3.3.9). Catalysed by malate synthase: AXH82_02725.
  Pyruvate <=> Phosphoenolpyruvate. ATP + Pyruvate <=> ADP + Phosphoenolpyruvate (R00200, EC 2.7.1.40). Catalysed by pyruvate kinase: AXH82_14870.
  Pyruvate <=> Acetyl-CoA. Pyruvate + CoA + NAD+ <=> Acetyl-CoA + CO2 + NADH + H+ (R00209, EC 1.2.1.104). Catalysed by pyruvate dehydrogenase E1 component: AXH82_15610; dihydrolipoyl dehydrogenase: AXH82_15455; pyruvate dehydrogenase E2 component (dihydrolipoyllysine-residue acetyltransferase): AXH82_15460.
  Pyruvate + Succinate semialdehyde <=> 2,4-Dihydroxyhept-2-enedioate. Succinate semialdehyde + Pyruvate <=> 2,4-Dihydroxyhept-2-enedioate (R01647, EC 4.1.2.52). Catalysed by 4-hydroxy-2-oxoheptanedioate aldolase: AXH82_11135.
  Succinate semialdehyde <=> Succinate. Succinate semialdehyde + NAD+ + H2O <=> Succinate + NADH + H+ (R00713, EC 1.2.1.16). Catalysed by succinate-semialdehyde dehydrogenase / glutarate-semialdehyde dehydrogenase: AXH82_02635, AXH82_02640.
  Succinate semialdehyde <=> Succinate. Succinate semialdehyde + NADP+ + H2O <=> Succinate + NADPH + H+ (R00714, EC 1.2.1.16, 1.2.1.79). Catalysed by succinate-semialdehyde dehydrogenase / glutarate-semialdehyde dehydrogenase: AXH82_02635, AXH82_02640.

The pathway described above: Microbial metabolism in diverse environments - Microbacterium sp. PAMC 28756
KEGG pathway mip01120
Class: Pathway map
